Rhodosporidium toruloides-GEM_v1.3.0 (SysBioChalmers/MESBcourse): Monobactam biosynthesis
Organism: Rhodotorula toruloides NP11
3 reactions and 3 genes.
The model file names no subsystems; reactions are grouped by the subsystem or pathway that their identifiers have in BiGG, VMH, KEGG or MetaCyc, so a group may be only a fragment of its pathway.

1. aspartate kinase, EC 2.7.2.4
   0.0713991 prot_M7XFZ0 + ATP + L-aspartate -> 4-phospho-L-aspartate + ADP  (cytoplasm)
   Genes: RHTO_08097
   Note: Included by getModelFromHomology

2. aspartate-semialdehyde dehydrogenase, EC 1.2.1.11
   0.0332239 prot_M7WT77 + 4-phospho-L-aspartate + H+ + NADPH -> L-aspartate 4-semialdehyde + NADP(+) + phosphate  (cytoplasm)
   Genes: RHTO_06811
   Note: Included by getModelFromHomology

3. sulfate adenylyltransferase, EC 2.7.7.4
   0.493681 prot_M7WG58 + ATP + H+ + sulphate -> 5'-adenylyl sulfate + diphosphate  (cytoplasm)
   Genes: RHTO_04408
   Note: Included by getModelFromHomology

Genes: RHTO_08097, RHTO_06811, RHTO_04408